# Lipid phosphate phosphohydrolase 1 (gene PPAP2A, UniProt O14494, HMDBP00237, locus 5q11); also called PAP-2a, PAP2-alpha, PAP2a, Phosphatidate phosphohydrolase type 2a, Phosphatidic acid phosphatase 2a (part 7 of 13)

Organism: Homo sapiens

## Associated metabolites
PA(20:4(5Z,7E,11Z,14Z)-OH(9)/18:4(6Z,9Z,12Z,15Z)); PA(20:4(5Z,7E,11Z,14Z)-OH(9)/19:0); PA(20:4(5Z,7E,11Z,14Z)-OH(9)/19:2(10Z,13Z)); PA(20:4(5Z,7E,11Z,14Z)-OH(9)/20:0); PA(20:4(5Z,7E,11Z,14Z)-OH(9)/20:1(11Z)); PA(20:4(5Z,7E,11Z,14Z)-OH(9)/20:2(11Z,14Z)); PA(20:4(5Z,7E,11Z,14Z)-OH(9)/20:3(5Z,8Z,11Z)); PA(20:4(5Z,7E,11Z,14Z)-OH(9)/20:3(8Z,11Z,14Z)); PA(20:4(5Z,7E,11Z,14Z)-OH(9)/20:4(5Z,8Z,11Z,14Z)); PA(20:4(5Z,7E,11Z,14Z)-OH(9)/20:4(8Z,11Z,14Z,17Z)); PA(20:4(5Z,7E,11Z,14Z)-OH(9)/20:5(5Z,8Z,11Z,14Z,17Z)); PA(20:4(5Z,7E,11Z,14Z)-OH(9)/21:0); PA(20:4(5Z,7E,11Z,14Z)-OH(9)/22:0); PA(20:4(5Z,7E,11Z,14Z)-OH(9)/22:1(13Z)); PA(20:4(5Z,7E,11Z,14Z)-OH(9)/22:2(13Z,16Z)); PA(20:4(5Z,7E,11Z,14Z)-OH(9)/22:4(7Z,10Z,13Z,16Z)); PA(20:4(5Z,7E,11Z,14Z)-OH(9)/22:5(4Z,7Z,10Z,13Z,16Z)); PA(20:4(5Z,7E,11Z,14Z)-OH(9)/22:5(7Z,10Z,13Z,16Z,19Z)); PA(20:4(5Z,7E,11Z,14Z)-OH(9)/22:6(4Z,7Z,10Z,13Z,16Z,19Z)); PA(20:4(5Z,7E,11Z,14Z)-OH(9)/24:0); PA(20:4(5Z,7E,11Z,14Z)-OH(9)/24:1(15Z)); PA(20:4(5Z,7E,11Z,14Z)-OH(9)/2:0); PA(20:4(5Z,7E,11Z,14Z)-OH(9)/8:0); PA(20:4(5Z,7E,11Z,14Z)-OH(9)/a-13:0); PA(20:4(5Z,7E,11Z,14Z)-OH(9)/a-15:0); PA(20:4(5Z,7E,11Z,14Z)-OH(9)/a-17:0); PA(20:4(5Z,7E,11Z,14Z)-OH(9)/a-21:0); PA(20:4(5Z,7E,11Z,14Z)-OH(9)/a-25:0); PA(20:4(5Z,7E,11Z,14Z)-OH(9)/i-12:0); PA(20:4(5Z,7E,11Z,14Z)-OH(9)/i-13:0); PA(20:4(5Z,7E,11Z,14Z)-OH(9)/i-14:0); PA(20:4(5Z,7E,11Z,14Z)-OH(9)/i-15:0); PA(20:4(5Z,7E,11Z,14Z)-OH(9)/i-16:0); PA(20:4(5Z,7E,11Z,14Z)-OH(9)/i-17:0); PA(20:4(5Z,7E,11Z,14Z)-OH(9)/i-18:0); PA(20:4(5Z,7E,11Z,14Z)-OH(9)/i-19:0); PA(20:4(5Z,7E,11Z,14Z)-OH(9)/i-20:0); PA(20:4(5Z,7E,11Z,14Z)-OH(9)/i-21:0); PA(20:4(5Z,7E,11Z,14Z)-OH(9)/i-22:0); PA(20:4(5Z,7E,11Z,14Z)-OH(9)/i-24:0); PA(20:4(5Z,7E,11Z,14Z)-OH(9)/P-16:0); PA(20:4(5Z,8Z,10E,14Z)-OH(12S)/10:0); PA(20:4(5Z,8Z,10E,14Z)-OH(12S)/12:0); PA(20:4(5Z,8Z,10E,14Z)-OH(12S)/13:0); PA(20:4(5Z,8Z,10E,14Z)-OH(12S)/14:0); PA(20:4(5Z,8Z,10E,14Z)-OH(12S)/14:1(9Z)); PA(20:4(5Z,8Z,10E,14Z)-OH(12S)/15:0); PA(20:4(5Z,8Z,10E,14Z)-OH(12S)/16:0); PA(20:4(5Z,8Z,10E,14Z)-OH(12S)/16:1(9Z)); PA(20:4(5Z,8Z,10E,14Z)-OH(12S)/17:0); PA(20:4(5Z,8Z,10E,14Z)-OH(12S)/18:0); PA(20:4(5Z,8Z,10E,14Z)-OH(12S)/18:1(11Z)); PA(20:4(5Z,8Z,10E,14Z)-OH(12S)/18:1(9Z)); PA(20:4(5Z,8Z,10E,14Z)-OH(12S)/18:2(9Z,11Z)); PA(20:4(5Z,8Z,10E,14Z)-OH(12S)/18:2(9Z,12Z)); PA(20:4(5Z,8Z,10E,14Z)-OH(12S)/18:3(6Z,9Z,12Z)); PA(20:4(5Z,8Z,10E,14Z)-OH(12S)/18:3(9Z,12Z,15Z)); PA(20:4(5Z,8Z,10E,14Z)-OH(12S)/18:4(6Z,9Z,12Z,15Z)); PA(20:4(5Z,8Z,10E,14Z)-OH(12S)/19:0); PA(20:4(5Z,8Z,10E,14Z)-OH(12S)/19:2(10Z,13Z)); PA(20:4(5Z,8Z,10E,14Z)-OH(12S)/20:0); PA(20:4(5Z,8Z,10E,14Z)-OH(12S)/20:1(11Z)); PA(20:4(5Z,8Z,10E,14Z)-OH(12S)/20:2(11Z,14Z)); PA(20:4(5Z,8Z,10E,14Z)-OH(12S)/20:3(5Z,8Z,11Z)); PA(20:4(5Z,8Z,10E,14Z)-OH(12S)/20:3(8Z,11Z,14Z)); PA(20:4(5Z,8Z,10E,14Z)-OH(12S)/20:4(5Z,8Z,11Z,14Z)); PA(20:4(5Z,8Z,10E,14Z)-OH(12S)/20:4(8Z,11Z,14Z,17Z)); PA(20:4(5Z,8Z,10E,14Z)-OH(12S)/20:5(5Z,8Z,11Z,14Z,17Z)); PA(20:4(5Z,8Z,10E,14Z)-OH(12S)/21:0); PA(20:4(5Z,8Z,10E,14Z)-OH(12S)/22:0); PA(20:4(5Z,8Z,10E,14Z)-OH(12S)/22:1(13Z)); PA(20:4(5Z,8Z,10E,14Z)-OH(12S)/22:2(13Z,16Z)); PA(20:4(5Z,8Z,10E,14Z)-OH(12S)/22:4(7Z,10Z,13Z,16Z)); PA(20:4(5Z,8Z,10E,14Z)-OH(12S)/22:5(4Z,7Z,10Z,13Z,16Z)); PA(20:4(5Z,8Z,10E,14Z)-OH(12S)/22:5(7Z,10Z,13Z,16Z,19Z)); PA(20:4(5Z,8Z,10E,14Z)-OH(12S)/22:6(4Z,7Z,10Z,13Z,16Z,19Z)); PA(20:4(5Z,8Z,10E,14Z)-OH(12S)/24:0); PA(20:4(5Z,8Z,10E,14Z)-OH(12S)/24:1(15Z)); PA(20:4(5Z,8Z,10E,14Z)-OH(12S)/2:0); PA(20:4(5Z,8Z,10E,14Z)-OH(12S)/8:0); PA(20:4(5Z,8Z,10E,14Z)-OH(12S)/a-13:0); PA(20:4(5Z,8Z,10E,14Z)-OH(12S)/a-15:0); PA(20:4(5Z,8Z,10E,14Z)-OH(12S)/a-17:0); PA(20:4(5Z,8Z,10E,14Z)-OH(12S)/a-21:0); PA(20:4(5Z,8Z,10E,14Z)-OH(12S)/a-25:0); PA(20:4(5Z,8Z,10E,14Z)-OH(12S)/i-12:0); PA(20:4(5Z,8Z,10E,14Z)-OH(12S)/i-13:0); PA(20:4(5Z,8Z,10E,14Z)-OH(12S)/i-14:0); PA(20:4(5Z,8Z,10E,14Z)-OH(12S)/i-15:0); PA(20:4(5Z,8Z,10E,14Z)-OH(12S)/i-16:0); PA(20:4(5Z,8Z,10E,14Z)-OH(12S)/i-17:0); PA(20:4(5Z,8Z,10E,14Z)-OH(12S)/i-18:0); PA(20:4(5Z,8Z,10E,14Z)-OH(12S)/i-19:0); PA(20:4(5Z,8Z,10E,14Z)-OH(12S)/i-20:0); PA(20:4(5Z,8Z,10E,14Z)-OH(12S)/i-21:0); PA(20:4(5Z,8Z,10E,14Z)-OH(12S)/i-22:0); PA(20:4(5Z,8Z,10E,14Z)-OH(12S)/i-24:0); PA(20:4(5Z,8Z,10E,14Z)-OH(12S)/P-16:0); PA(20:4(5Z,8Z,11Z,13E)+=O(15)/10:0); PA(20:4(5Z,8Z,11Z,13E)+=O(15)/12:0); PA(20:4(5Z,8Z,11Z,13E)+=O(15)/13:0); PA(20:4(5Z,8Z,11Z,13E)+=O(15)/14:0); PA(20:4(5Z,8Z,11Z,13E)+=O(15)/14:1(9Z)); PA(20:4(5Z,8Z,11Z,13E)+=O(15)/15:0); PA(20:4(5Z,8Z,11Z,13E)+=O(15)/16:0); PA(20:4(5Z,8Z,11Z,13E)+=O(15)/16:1(9Z)); PA(20:4(5Z,8Z,11Z,13E)+=O(15)/17:0); PA(20:4(5Z,8Z,11Z,13E)+=O(15)/18:0); PA(20:4(5Z,8Z,11Z,13E)+=O(15)/18:1(11Z)); PA(20:4(5Z,8Z,11Z,13E)+=O(15)/18:1(9Z)); PA(20:4(5Z,8Z,11Z,13E)+=O(15)/18:2(9Z,11Z)); PA(20:4(5Z,8Z,11Z,13E)+=O(15)/18:2(9Z,12Z)); PA(20:4(5Z,8Z,11Z,13E)+=O(15)/18:3(6Z,9Z,12Z)); PA(20:4(5Z,8Z,11Z,13E)+=O(15)/18:3(9Z,12Z,15Z)); PA(20:4(5Z,8Z,11Z,13E)+=O(15)/18:4(6Z,9Z,12Z,15Z)); PA(20:4(5Z,8Z,11Z,13E)+=O(15)/19:0); PA(20:4(5Z,8Z,11Z,13E)+=O(15)/19:2(10Z,13Z)); PA(20:4(5Z,8Z,11Z,13E)+=O(15)/20:0); PA(20:4(5Z,8Z,11Z,13E)+=O(15)/20:1(11Z)); PA(20:4(5Z,8Z,11Z,13E)+=O(15)/20:2(11Z,14Z)); PA(20:4(5Z,8Z,11Z,13E)+=O(15)/20:3(5Z,8Z,11Z)); PA(20:4(5Z,8Z,11Z,13E)+=O(15)/20:3(8Z,11Z,14Z)); PA(20:4(5Z,8Z,11Z,13E)+=O(15)/20:4(5Z,8Z,11Z,14Z)); PA(20:4(5Z,8Z,11Z,13E)+=O(15)/20:4(8Z,11Z,14Z,17Z)); PA(20:4(5Z,8Z,11Z,13E)+=O(15)/20:5(5Z,8Z,11Z,14Z,17Z)); PA(20:4(5Z,8Z,11Z,13E)+=O(15)/21:0); PA(20:4(5Z,8Z,11Z,13E)+=O(15)/22:0); PA(20:4(5Z,8Z,11Z,13E)+=O(15)/22:1(13Z)); PA(20:4(5Z,8Z,11Z,13E)+=O(15)/22:2(13Z,16Z)); PA(20:4(5Z,8Z,11Z,13E)+=O(15)/22:4(7Z,10Z,13Z,16Z)); PA(20:4(5Z,8Z,11Z,13E)+=O(15)/22:5(4Z,7Z,10Z,13Z,16Z)); PA(20:4(5Z,8Z,11Z,13E)+=O(15)/22:5(7Z,10Z,13Z,16Z,19Z)); PA(20:4(5Z,8Z,11Z,13E)+=O(15)/22:6(4Z,7Z,10Z,13Z,16Z,19Z)); PA(20:4(5Z,8Z,11Z,13E)+=O(15)/24:0); PA(20:4(5Z,8Z,11Z,13E)+=O(15)/24:1(15Z)); PA(20:4(5Z,8Z,11Z,13E)+=O(15)/2:0); PA(20:4(5Z,8Z,11Z,13E)+=O(15)/8:0); PA(20:4(5Z,8Z,11Z,13E)+=O(15)/a-13:0); PA(20:4(5Z,8Z,11Z,13E)+=O(15)/a-15:0); PA(20:4(5Z,8Z,11Z,13E)+=O(15)/a-17:0); PA(20:4(5Z,8Z,11Z,13E)+=O(15)/a-21:0); PA(20:4(5Z,8Z,11Z,13E)+=O(15)/a-25:0); PA(20:4(5Z,8Z,11Z,13E)+=O(15)/i-12:0); PA(20:4(5Z,8Z,11Z,13E)+=O(15)/i-13:0); PA(20:4(5Z,8Z,11Z,13E)+=O(15)/i-14:0); PA(20:4(5Z,8Z,11Z,13E)+=O(15)/i-15:0); PA(20:4(5Z,8Z,11Z,13E)+=O(15)/i-16:0); PA(20:4(5Z,8Z,11Z,13E)+=O(15)/i-17:0); PA(20:4(5Z,8Z,11Z,13E)+=O(15)/i-18:0); PA(20:4(5Z,8Z,11Z,13E)+=O(15)/i-19:0); PA(20:4(5Z,8Z,11Z,13E)+=O(15)/i-20:0); PA(20:4(5Z,8Z,11Z,13E)+=O(15)/i-21:0); PA(20:4(5Z,8Z,11Z,13E)+=O(15)/i-22:0); PA(20:4(5Z,8Z,11Z,13E)+=O(15)/i-24:0); PA(20:4(5Z,8Z,11Z,13E)+=O(15)/P-16:0); PA(20:4(5Z,8Z,11Z,13E)-OH(15S)/10:0); PA(20:4(5Z,8Z,11Z,13E)-OH(15S)/12:0); PA(20:4(5Z,8Z,11Z,13E)-OH(15S)/13:0); PA(20:4(5Z,8Z,11Z,13E)-OH(15S)/14:0); PA(20:4(5Z,8Z,11Z,13E)-OH(15S)/14:1(9Z)); PA(20:4(5Z,8Z,11Z,13E)-OH(15S)/15:0); PA(20:4(5Z,8Z,11Z,13E)-OH(15S)/16:0); PA(20:4(5Z,8Z,11Z,13E)-OH(15S)/16:1(9Z)); PA(20:4(5Z,8Z,11Z,13E)-OH(15S)/17:0); PA(20:4(5Z,8Z,11Z,13E)-OH(15S)/18:0); PA(20:4(5Z,8Z,11Z,13E)-OH(15S)/18:1(11Z)); PA(20:4(5Z,8Z,11Z,13E)-OH(15S)/18:1(9Z)); PA(20:4(5Z,8Z,11Z,13E)-OH(15S)/18:2(9Z,11Z)); PA(20:4(5Z,8Z,11Z,13E)-OH(15S)/18:2(9Z,12Z)); PA(20:4(5Z,8Z,11Z,13E)-OH(15S)/18:3(6Z,9Z,12Z)); PA(20:4(5Z,8Z,11Z,13E)-OH(15S)/18:3(9Z,12Z,15Z)); PA(20:4(5Z,8Z,11Z,13E)-OH(15S)/18:4(6Z,9Z,12Z,15Z)); PA(20:4(5Z,8Z,11Z,13E)-OH(15S)/19:0); PA(20:4(5Z,8Z,11Z,13E)-OH(15S)/19:2(10Z,13Z)); PA(20:4(5Z,8Z,11Z,13E)-OH(15S)/20:0); PA(20:4(5Z,8Z,11Z,13E)-OH(15S)/20:1(11Z)); PA(20:4(5Z,8Z,11Z,13E)-OH(15S)/20:2(11Z,14Z)); PA(20:4(5Z,8Z,11Z,13E)-OH(15S)/20:3(5Z,8Z,11Z)); PA(20:4(5Z,8Z,11Z,13E)-OH(15S)/20:3(8Z,11Z,14Z)); PA(20:4(5Z,8Z,11Z,13E)-OH(15S)/20:4(5Z,8Z,11Z,14Z)); PA(20:4(5Z,8Z,11Z,13E)-OH(15S)/20:4(8Z,11Z,14Z,17Z)); PA(20:4(5Z,8Z,11Z,13E)-OH(15S)/20:5(5Z,8Z,11Z,14Z,17Z)); PA(20:4(5Z,8Z,11Z,13E)-OH(15S)/21:0); PA(20:4(5Z,8Z,11Z,13E)-OH(15S)/22:0); PA(20:4(5Z,8Z,11Z,13E)-OH(15S)/22:1(13Z)); PA(20:4(5Z,8Z,11Z,13E)-OH(15S)/22:2(13Z,16Z)); PA(20:4(5Z,8Z,11Z,13E)-OH(15S)/22:4(7Z,10Z,13Z,16Z)); PA(20:4(5Z,8Z,11Z,13E)-OH(15S)/22:5(4Z,7Z,10Z,13Z,16Z)); PA(20:4(5Z,8Z,11Z,13E)-OH(15S)/22:5(7Z,10Z,13Z,16Z,19Z)); PA(20:4(5Z,8Z,11Z,13E)-OH(15S)/22:6(4Z,7Z,10Z,13Z,16Z,19Z)); PA(20:4(5Z,8Z,11Z,13E)-OH(15S)/24:0); PA(20:4(5Z,8Z,11Z,13E)-OH(15S)/24:1(15Z)); PA(20:4(5Z,8Z,11Z,13E)-OH(15S)/2:0); PA(20:4(5Z,8Z,11Z,13E)-OH(15S)/8:0); PA(20:4(5Z,8Z,11Z,13E)-OH(15S)/a-13:0); PA(20:4(5Z,8Z,11Z,13E)-OH(15S)/a-15:0); PA(20:4(5Z,8Z,11Z,13E)-OH(15S)/a-17:0); PA(20:4(5Z,8Z,11Z,13E)-OH(15S)/a-21:0); PA(20:4(5Z,8Z,11Z,13E)-OH(15S)/a-25:0); PA(20:4(5Z,8Z,11Z,13E)-OH(15S)/i-12:0); PA(20:4(5Z,8Z,11Z,13E)-OH(15S)/i-13:0); PA(20:4(5Z,8Z,11Z,13E)-OH(15S)/i-14:0); PA(20:4(5Z,8Z,11Z,13E)-OH(15S)/i-15:0); PA(20:4(5Z,8Z,11Z,13E)-OH(15S)/i-16:0); PA(20:4(5Z,8Z,11Z,13E)-OH(15S)/i-17:0); PA(20:4(5Z,8Z,11Z,13E)-OH(15S)/i-18:0); PA(20:4(5Z,8Z,11Z,13E)-OH(15S)/i-19:0); PA(20:4(5Z,8Z,11Z,13E)-OH(15S)/i-20:0); PA(20:4(5Z,8Z,11Z,13E)-OH(15S)/i-21:0); PA(20:4(5Z,8Z,11Z,13E)-OH(15S)/i-22:0); PA(20:4(5Z,8Z,11Z,13E)-OH(15S)/i-24:0); PA(20:4(5Z,8Z,11Z,13E)-OH(15S)/P-16:0); PA(20:4(5Z,8Z,11Z,14Z)-OH(16R)/10:0); PA(20:4(5Z,8Z,11Z,14Z)-OH(16R)/12:0); PA(20:4(5Z,8Z,11Z,14Z)-OH(16R)/13:0); PA(20:4(5Z,8Z,11Z,14Z)-OH(16R)/14:0); PA(20:4(5Z,8Z,11Z,14Z)-OH(16R)/14:1(9Z)); PA(20:4(5Z,8Z,11Z,14Z)-OH(16R)/15:0); PA(20:4(5Z,8Z,11Z,14Z)-OH(16R)/16:0); PA(20:4(5Z,8Z,11Z,14Z)-OH(16R)/16:1(9Z)); PA(20:4(5Z,8Z,11Z,14Z)-OH(16R)/17:0); PA(20:4(5Z,8Z,11Z,14Z)-OH(16R)/18:0); PA(20:4(5Z,8Z,11Z,14Z)-OH(16R)/18:1(11Z)); PA(20:4(5Z,8Z,11Z,14Z)-OH(16R)/18:1(9Z)); PA(20:4(5Z,8Z,11Z,14Z)-OH(16R)/18:2(9Z,11Z)); PA(20:4(5Z,8Z,11Z,14Z)-OH(16R)/18:2(9Z,12Z)); PA(20:4(5Z,8Z,11Z,14Z)-OH(16R)/18:3(6Z,9Z,12Z)); PA(20:4(5Z,8Z,11Z,14Z)-OH(16R)/18:3(9Z,12Z,15Z)); PA(20:4(5Z,8Z,11Z,14Z)-OH(16R)/18:4(6Z,9Z,12Z,15Z)); PA(20:4(5Z,8Z,11Z,14Z)-OH(16R)/19:0); PA(20:4(5Z,8Z,11Z,14Z)-OH(16R)/19:2(10Z,13Z)); PA(20:4(5Z,8Z,11Z,14Z)-OH(16R)/20:0); PA(20:4(5Z,8Z,11Z,14Z)-OH(16R)/20:1(11Z)); PA(20:4(5Z,8Z,11Z,14Z)-OH(16R)/20:2(11Z,14Z)); PA(20:4(5Z,8Z,11Z,14Z)-OH(16R)/20:3(5Z,8Z,11Z)); PA(20:4(5Z,8Z,11Z,14Z)-OH(16R)/20:3(8Z,11Z,14Z)); PA(20:4(5Z,8Z,11Z,14Z)-OH(16R)/20:4(5Z,8Z,11Z,14Z)); PA(20:4(5Z,8Z,11Z,14Z)-OH(16R)/20:4(8Z,11Z,14Z,17Z)); PA(20:4(5Z,8Z,11Z,14Z)-OH(16R)/20:5(5Z,8Z,11Z,14Z,17Z)); PA(20:4(5Z,8Z,11Z,14Z)-OH(16R)/21:0); PA(20:4(5Z,8Z,11Z,14Z)-OH(16R)/22:0); PA(20:4(5Z,8Z,11Z,14Z)-OH(16R)/22:1(13Z)); PA(20:4(5Z,8Z,11Z,14Z)-OH(16R)/22:2(13Z,16Z)); PA(20:4(5Z,8Z,11Z,14Z)-OH(16R)/22:4(7Z,10Z,13Z,16Z)); PA(20:4(5Z,8Z,11Z,14Z)-OH(16R)/22:5(4Z,7Z,10Z,13Z,16Z)); PA(20:4(5Z,8Z,11Z,14Z)-OH(16R)/22:5(7Z,10Z,13Z,16Z,19Z)); PA(20:4(5Z,8Z,11Z,14Z)-OH(16R)/22:6(4Z,7Z,10Z,13Z,16Z,19Z)); PA(20:4(5Z,8Z,11Z,14Z)-OH(16R)/24:0); PA(20:4(5Z,8Z,11Z,14Z)-OH(16R)/24:1(15Z)); PA(20:4(5Z,8Z,11Z,14Z)-OH(16R)/2:0); PA(20:4(5Z,8Z,11Z,14Z)-OH(16R)/8:0); PA(20:4(5Z,8Z,11Z,14Z)-OH(16R)/a-13:0); PA(20:4(5Z,8Z,11Z,14Z)-OH(16R)/a-15:0); PA(20:4(5Z,8Z,11Z,14Z)-OH(16R)/a-17:0); PA(20:4(5Z,8Z,11Z,14Z)-OH(16R)/a-21:0); PA(20:4(5Z,8Z,11Z,14Z)-OH(16R)/a-25:0); PA(20:4(5Z,8Z,11Z,14Z)-OH(16R)/i-12:0); PA(20:4(5Z,8Z,11Z,14Z)-OH(16R)/i-13:0); PA(20:4(5Z,8Z,11Z,14Z)-OH(16R)/i-14:0); PA(20:4(5Z,8Z,11Z,14Z)-OH(16R)/i-15:0); PA(20:4(5Z,8Z,11Z,14Z)-OH(16R)/i-16:0); PA(20:4(5Z,8Z,11Z,14Z)-OH(16R)/i-17:0); PA(20:4(5Z,8Z,11Z,14Z)-OH(16R)/i-18:0); PA(20:4(5Z,8Z,11Z,14Z)-OH(16R)/i-19:0); PA(20:4(5Z,8Z,11Z,14Z)-OH(16R)/i-20:0); PA(20:4(5Z,8Z,11Z,14Z)-OH(16R)/i-21:0); PA(20:4(5Z,8Z,11Z,14Z)-OH(16R)/i-22:0); PA(20:4(5Z,8Z,11Z,14Z)-OH(16R)/i-24:0); PA(20:4(5Z,8Z,11Z,14Z)-OH(16R)/P-16:0); PA(20:4(5Z,8Z,11Z,14Z)-OH(17)/10:0); PA(20:4(5Z,8Z,11Z,14Z)-OH(17)/12:0); PA(20:4(5Z,8Z,11Z,14Z)-OH(17)/13:0); PA(20:4(5Z,8Z,11Z,14Z)-OH(17)/14:0); PA(20:4(5Z,8Z,11Z,14Z)-OH(17)/14:1(9Z)); PA(20:4(5Z,8Z,11Z,14Z)-OH(17)/15:0); PA(20:4(5Z,8Z,11Z,14Z)-OH(17)/16:0); PA(20:4(5Z,8Z,11Z,14Z)-OH(17)/16:1(9Z)); PA(20:4(5Z,8Z,11Z,14Z)-OH(17)/17:0); PA(20:4(5Z,8Z,11Z,14Z)-OH(17)/18:0); PA(20:4(5Z,8Z,11Z,14Z)-OH(17)/18:1(11Z)); PA(20:4(5Z,8Z,11Z,14Z)-OH(17)/18:1(9Z)); PA(20:4(5Z,8Z,11Z,14Z)-OH(17)/18:2(9Z,11Z)); PA(20:4(5Z,8Z,11Z,14Z)-OH(17)/18:2(9Z,12Z)); PA(20:4(5Z,8Z,11Z,14Z)-OH(17)/18:3(6Z,9Z,12Z)); PA(20:4(5Z,8Z,11Z,14Z)-OH(17)/18:3(9Z,12Z,15Z)); PA(20:4(5Z,8Z,11Z,14Z)-OH(17)/18:4(6Z,9Z,12Z,15Z)); PA(20:4(5Z,8Z,11Z,14Z)-OH(17)/19:0); PA(20:4(5Z,8Z,11Z,14Z)-OH(17)/19:2(10Z,13Z)); PA(20:4(5Z,8Z,11Z,14Z)-OH(17)/20:0); PA(20:4(5Z,8Z,11Z,14Z)-OH(17)/20:1(11Z)); PA(20:4(5Z,8Z,11Z,14Z)-OH(17)/20:2(11Z,14Z)); PA(20:4(5Z,8Z,11Z,14Z)-OH(17)/20:3(5Z,8Z,11Z)); PA(20:4(5Z,8Z,11Z,14Z)-OH(17)/20:3(8Z,11Z,14Z)); PA(20:4(5Z,8Z,11Z,14Z)-OH(17)/20:4(5Z,8Z,11Z,14Z)); PA(20:4(5Z,8Z,11Z,14Z)-OH(17)/20:4(8Z,11Z,14Z,17Z)); PA(20:4(5Z,8Z,11Z,14Z)-OH(17)/20:5(5Z,8Z,11Z,14Z,17Z)); PA(20:4(5Z,8Z,11Z,14Z)-OH(17)/21:0); PA(20:4(5Z,8Z,11Z,14Z)-OH(17)/22:0); PA(20:4(5Z,8Z,11Z,14Z)-OH(17)/22:1(13Z)); PA(20:4(5Z,8Z,11Z,14Z)-OH(17)/22:2(13Z,16Z)); PA(20:4(5Z,8Z,11Z,14Z)-OH(17)/22:4(7Z,10Z,13Z,16Z)); PA(20:4(5Z,8Z,11Z,14Z)-OH(17)/22:5(4Z,7Z,10Z,13Z,16Z)); PA(20:4(5Z,8Z,11Z,14Z)-OH(17)/22:5(7Z,10Z,13Z,16Z,19Z)); PA(20:4(5Z,8Z,11Z,14Z)-OH(17)/22:6(4Z,7Z,10Z,13Z,16Z,19Z)); PA(20:4(5Z,8Z,11Z,14Z)-OH(17)/24:0); PA(20:4(5Z,8Z,11Z,14Z)-OH(17)/24:1(15Z)); PA(20:4(5Z,8Z,11Z,14Z)-OH(17)/2:0); PA(20:4(5Z,8Z,11Z,14Z)-OH(17)/8:0); PA(20:4(5Z,8Z,11Z,14Z)-OH(17)/a-13:0); PA(20:4(5Z,8Z,11Z,14Z)-OH(17)/a-15:0); PA(20:4(5Z,8Z,11Z,14Z)-OH(17)/a-17:0); PA(20:4(5Z,8Z,11Z,14Z)-OH(17)/a-21:0); PA(20:4(5Z,8Z,11Z,14Z)-OH(17)/a-25:0); PA(20:4(5Z,8Z,11Z,14Z)-OH(17)/i-12:0); PA(20:4(5Z,8Z,11Z,14Z)-OH(17)/i-13:0); PA(20:4(5Z,8Z,11Z,14Z)-OH(17)/i-14:0); PA(20:4(5Z,8Z,11Z,14Z)-OH(17)/i-15:0); PA(20:4(5Z,8Z,11Z,14Z)-OH(17)/i-16:0); PA(20:4(5Z,8Z,11Z,14Z)-OH(17)/i-17:0); PA(20:4(5Z,8Z,11Z,14Z)-OH(17)/i-18:0); PA(20:4(5Z,8Z,11Z,14Z)-OH(17)/i-19:0); PA(20:4(5Z,8Z,11Z,14Z)-OH(17)/i-20:0); PA(20:4(5Z,8Z,11Z,14Z)-OH(17)/i-21:0); PA(20:4(5Z,8Z,11Z,14Z)-OH(17)/i-22:0); PA(20:4(5Z,8Z,11Z,14Z)-OH(17)/i-24:0); PA(20:4(5Z,8Z,11Z,14Z)-OH(17)/P-16:0); PA(20:4(5Z,8Z,11Z,14Z)-OH(18R)/10:0); PA(20:4(5Z,8Z,11Z,14Z)-OH(18R)/12:0); PA(20:4(5Z,8Z,11Z,14Z)-OH(18R)/13:0); PA(20:4(5Z,8Z,11Z,14Z)-OH(18R)/14:0); PA(20:4(5Z,8Z,11Z,14Z)-OH(18R)/14:1(9Z)); PA(20:4(5Z,8Z,11Z,14Z)-OH(18R)/15:0); PA(20:4(5Z,8Z,11Z,14Z)-OH(18R)/16:0); PA(20:4(5Z,8Z,11Z,14Z)-OH(18R)/16:1(9Z)); PA(20:4(5Z,8Z,11Z,14Z)-OH(18R)/17:0); PA(20:4(5Z,8Z,11Z,14Z)-OH(18R)/18:0); PA(20:4(5Z,8Z,11Z,14Z)-OH(18R)/18:1(11Z)); PA(20:4(5Z,8Z,11Z,14Z)-OH(18R)/18:1(9Z)); PA(20:4(5Z,8Z,11Z,14Z)-OH(18R)/18:2(9Z,11Z)); PA(20:4(5Z,8Z,11Z,14Z)-OH(18R)/18:2(9Z,12Z)); PA(20:4(5Z,8Z,11Z,14Z)-OH(18R)/18:3(6Z,9Z,12Z)); PA(20:4(5Z,8Z,11Z,14Z)-OH(18R)/18:3(9Z,12Z,15Z)); PA(20:4(5Z,8Z,11Z,14Z)-OH(18R)/18:4(6Z,9Z,12Z,15Z)); PA(20:4(5Z,8Z,11Z,14Z)-OH(18R)/19:0); PA(20:4(5Z,8Z,11Z,14Z)-OH(18R)/19:2(10Z,13Z)); PA(20:4(5Z,8Z,11Z,14Z)-OH(18R)/20:0); PA(20:4(5Z,8Z,11Z,14Z)-OH(18R)/20:1(11Z)); PA(20:4(5Z,8Z,11Z,14Z)-OH(18R)/20:2(11Z,14Z)); PA(20:4(5Z,8Z,11Z,14Z)-OH(18R)/20:3(5Z,8Z,11Z)); PA(20:4(5Z,8Z,11Z,14Z)-OH(18R)/20:3(8Z,11Z,14Z)); PA(20:4(5Z,8Z,11Z,14Z)-OH(18R)/20:4(5Z,8Z,11Z,14Z)); PA(20:4(5Z,8Z,11Z,14Z)-OH(18R)/20:4(8Z,11Z,14Z,17Z)); PA(20:4(5Z,8Z,11Z,14Z)-OH(18R)/20:5(5Z,8Z,11Z,14Z,17Z)); PA(20:4(5Z,8Z,11Z,14Z)-OH(18R)/21:0); PA(20:4(5Z,8Z,11Z,14Z)-OH(18R)/22:0); PA(20:4(5Z,8Z,11Z,14Z)-OH(18R)/22:1(13Z)); PA(20:4(5Z,8Z,11Z,14Z)-OH(18R)/22:2(13Z,16Z)); PA(20:4(5Z,8Z,11Z,14Z)-OH(18R)/22:4(7Z,10Z,13Z,16Z)); PA(20:4(5Z,8Z,11Z,14Z)-OH(18R)/22:5(4Z,7Z,10Z,13Z,16Z)); PA(20:4(5Z,8Z,11Z,14Z)-OH(18R)/22:5(7Z,10Z,13Z,16Z,19Z)); PA(20:4(5Z,8Z,11Z,14Z)-OH(18R)/22:6(4Z,7Z,10Z,13Z,16Z,19Z)); PA(20:4(5Z,8Z,11Z,14Z)-OH(18R)/24:0); PA(20:4(5Z,8Z,11Z,14Z)-OH(18R)/24:1(15Z)); PA(20:4(5Z,8Z,11Z,14Z)-OH(18R)/2:0); PA(20:4(5Z,8Z,11Z,14Z)-OH(18R)/8:0); PA(20:4(5Z,8Z,11Z,14Z)-OH(18R)/a-13:0); PA(20:4(5Z,8Z,11Z,14Z)-OH(18R)/a-15:0); PA(20:4(5Z,8Z,11Z,14Z)-OH(18R)/a-17:0); PA(20:4(5Z,8Z,11Z,14Z)-OH(18R)/a-21:0); PA(20:4(5Z,8Z,11Z,14Z)-OH(18R)/a-25:0); PA(20:4(5Z,8Z,11Z,14Z)-OH(18R)/i-12:0); PA(20:4(5Z,8Z,11Z,14Z)-OH(18R)/i-13:0); PA(20:4(5Z,8Z,11Z,14Z)-OH(18R)/i-14:0); PA(20:4(5Z,8Z,11Z,14Z)-OH(18R)/i-15:0); PA(20:4(5Z,8Z,11Z,14Z)-OH(18R)/i-16:0); PA(20:4(5Z,8Z,11Z,14Z)-OH(18R)/i-17:0); PA(20:4(5Z,8Z,11Z,14Z)-OH(18R)/i-18:0); PA(20:4(5Z,8Z,11Z,14Z)-OH(18R)/i-19:0); PA(20:4(5Z,8Z,11Z,14Z)-OH(18R)/i-20:0); PA(20:4(5Z,8Z,11Z,14Z)-OH(18R)/i-21:0); PA(20:4(5Z,8Z,11Z,14Z)-OH(18R)/i-22:0); PA(20:4(5Z,8Z,11Z,14Z)-OH(18R)/i-24:0); PA(20:4(5Z,8Z,11Z,14Z)-OH(18R)/P-16:0); PA(20:4(5Z,8Z,11Z,14Z)-OH(19S)/10:0); PA(20:4(5Z,8Z,11Z,14Z)-OH(19S)/12:0); PA(20:4(5Z,8Z,11Z,14Z)-OH(19S)/13:0); PA(20:4(5Z,8Z,11Z,14Z)-OH(19S)/14:0); PA(20:4(5Z,8Z,11Z,14Z)-OH(19S)/14:1(9Z)); PA(20:4(5Z,8Z,11Z,14Z)-OH(19S)/15:0); PA(20:4(5Z,8Z,11Z,14Z)-OH(19S)/16:0); PA(20:4(5Z,8Z,11Z,14Z)-OH(19S)/16:1(9Z)); PA(20:4(5Z,8Z,11Z,14Z)-OH(19S)/17:0); PA(20:4(5Z,8Z,11Z,14Z)-OH(19S)/18:0); PA(20:4(5Z,8Z,11Z,14Z)-OH(19S)/18:1(11Z)); PA(20:4(5Z,8Z,11Z,14Z)-OH(19S)/18:1(9Z)); PA(20:4(5Z,8Z,11Z,14Z)-OH(19S)/18:2(9Z,11Z)); PA(20:4(5Z,8Z,11Z,14Z)-OH(19S)/18:2(9Z,12Z)); PA(20:4(5Z,8Z,11Z,14Z)-OH(19S)/18:3(6Z,9Z,12Z)); PA(20:4(5Z,8Z,11Z,14Z)-OH(19S)/18:3(9Z,12Z,15Z)); PA(20:4(5Z,8Z,11Z,14Z)-OH(19S)/18:4(6Z,9Z,12Z,15Z)); PA(20:4(5Z,8Z,11Z,14Z)-OH(19S)/19:0); PA(20:4(5Z,8Z,11Z,14Z)-OH(19S)/19:2(10Z,13Z)); PA(20:4(5Z,8Z,11Z,14Z)-OH(19S)/20:0); PA(20:4(5Z,8Z,11Z,14Z)-OH(19S)/20:1(11Z)); PA(20:4(5Z,8Z,11Z,14Z)-OH(19S)/20:2(11Z,14Z)); PA(20:4(5Z,8Z,11Z,14Z)-OH(19S)/20:3(5Z,8Z,11Z)); PA(20:4(5Z,8Z,11Z,14Z)-OH(19S)/20:3(8Z,11Z,14Z)); PA(20:4(5Z,8Z,11Z,14Z)-OH(19S)/20:4(5Z,8Z,11Z,14Z)); PA(20:4(5Z,8Z,11Z,14Z)-OH(19S)/20:4(8Z,11Z,14Z,17Z)); PA(20:4(5Z,8Z,11Z,14Z)-OH(19S)/20:5(5Z,8Z,11Z,14Z,17Z)); PA(20:4(5Z,8Z,11Z,14Z)-OH(19S)/21:0); PA(20:4(5Z,8Z,11Z,14Z)-OH(19S)/22:0); PA(20:4(5Z,8Z,11Z,14Z)-OH(19S)/22:1(13Z)); PA(20:4(5Z,8Z,11Z,14Z)-OH(19S)/22:2(13Z,16Z)); PA(20:4(5Z,8Z,11Z,14Z)-OH(19S)/22:4(7Z,10Z,13Z,16Z)); PA(20:4(5Z,8Z,11Z,14Z)-OH(19S)/22:5(4Z,7Z,10Z,13Z,16Z)); PA(20:4(5Z,8Z,11Z,14Z)-OH(19S)/22:5(7Z,10Z,13Z,16Z,19Z)); PA(20:4(5Z,8Z,11Z,14Z)-OH(19S)/22:6(4Z,7Z,10Z,13Z,16Z,19Z)); PA(20:4(5Z,8Z,11Z,14Z)-OH(19S)/24:0); PA(20:4(5Z,8Z,11Z,14Z)-OH(19S)/24:1(15Z)); PA(20:4(5Z,8Z,11Z,14Z)-OH(19S)/2:0); PA(20:4(5Z,8Z,11Z,14Z)-OH(19S)/8:0); PA(20:4(5Z,8Z,11Z,14Z)-OH(19S)/a-13:0); PA(20:4(5Z,8Z,11Z,14Z)-OH(19S)/a-15:0); PA(20:4(5Z,8Z,11Z,14Z)-OH(19S)/a-17:0); PA(20:4(5Z,8Z,11Z,14Z)-OH(19S)/a-21:0); PA(20:4(5Z,8Z,11Z,14Z)-OH(19S)/a-25:0); PA(20:4(5Z,8Z,11Z,14Z)-OH(19S)/i-12:0); PA(20:4(5Z,8Z,11Z,14Z)-OH(19S)/i-13:0); PA(20:4(5Z,8Z,11Z,14Z)-OH(19S)/i-14:0); PA(20:4(5Z,8Z,11Z,14Z)-OH(19S)/i-15:0); PA(20:4(5Z,8Z,11Z,14Z)-OH(19S)/i-16:0); PA(20:4(5Z,8Z,11Z,14Z)-OH(19S)/i-17:0); PA(20:4(5Z,8Z,11Z,14Z)-OH(19S)/i-18:0); PA(20:4(5Z,8Z,11Z,14Z)-OH(19S)/i-19:0); PA(20:4(5Z,8Z,11Z,14Z)-OH(19S)/i-20:0); PA(20:4(5Z,8Z,11Z,14Z)-OH(19S)/i-21:0); PA(20:4(5Z,8Z,11Z,14Z)-OH(19S)/i-22:0); PA(20:4(5Z,8Z,11Z,14Z)-OH(19S)/i-24:0); PA(20:4(5Z,8Z,11Z,14Z)-OH(19S)/P-16:0); PA(20:4(5Z,8Z,11Z,14Z)-OH(20)/10:0); PA(20:4(5Z,8Z,11Z,14Z)-OH(20)/12:0); PA(20:4(5Z,8Z,11Z,14Z)-OH(20)/13:0); PA(20:4(5Z,8Z,11Z,14Z)-OH(20)/14:0); PA(20:4(5Z,8Z,11Z,14Z)-OH(20)/14:1(9Z)); PA(20:4(5Z,8Z,11Z,14Z)-OH(20)/15:0); PA(20:4(5Z,8Z,11Z,14Z)-OH(20)/16:0); PA(20:4(5Z,8Z,11Z,14Z)-OH(20)/16:1(9Z)); PA(20:4(5Z,8Z,11Z,14Z)-OH(20)/17:0); PA(20:4(5Z,8Z,11Z,14Z)-OH(20)/18:0); PA(20:4(5Z,8Z,11Z,14Z)-OH(20)/18:1(11Z)); PA(20:4(5Z,8Z,11Z,14Z)-OH(20)/18:1(9Z)); PA(20:4(5Z,8Z,11Z,14Z)-OH(20)/18:2(9Z,11Z)); PA(20:4(5Z,8Z,11Z,14Z)-OH(20)/18:2(9Z,12Z)); PA(20:4(5Z,8Z,11Z,14Z)-OH(20)/18:3(6Z,9Z,12Z)); PA(20:4(5Z,8Z,11Z,14Z)-OH(20)/18:3(9Z,12Z,15Z)); PA(20:4(5Z,8Z,11Z,14Z)-OH(20)/18:4(6Z,9Z,12Z,15Z)); PA(20:4(5Z,8Z,11Z,14Z)-OH(20)/19:0); PA(20:4(5Z,8Z,11Z,14Z)-OH(20)/19:2(10Z,13Z)); PA(20:4(5Z,8Z,11Z,14Z)-OH(20)/20:0); PA(20:4(5Z,8Z,11Z,14Z)-OH(20)/20:1(11Z)); PA(20:4(5Z,8Z,11Z,14Z)-OH(20)/20:2(11Z,14Z)); PA(20:4(5Z,8Z,11Z,14Z)-OH(20)/20:3(5Z,8Z,11Z)); PA(20:4(5Z,8Z,11Z,14Z)-OH(20)/20:3(8Z,11Z,14Z)); PA(20:4(5Z,8Z,11Z,14Z)-OH(20)/20:4(5Z,8Z,11Z,14Z)); PA(20:4(5Z,8Z,11Z,14Z)-OH(20)/20:4(8Z,11Z,14Z,17Z)); PA(20:4(5Z,8Z,11Z,14Z)-OH(20)/20:5(5Z,8Z,11Z,14Z,17Z)); PA(20:4(5Z,8Z,11Z,14Z)-OH(20)/21:0); PA(20:4(5Z,8Z,11Z,14Z)-OH(20)/22:0); PA(20:4(5Z,8Z,11Z,14Z)-OH(20)/22:1(13Z)); PA(20:4(5Z,8Z,11Z,14Z)-OH(20)/22:2(13Z,16Z)); PA(20:4(5Z,8Z,11Z,14Z)-OH(20)/22:4(7Z,10Z,13Z,16Z)); PA(20:4(5Z,8Z,11Z,14Z)-OH(20)/22:5(4Z,7Z,10Z,13Z,16Z)); PA(20:4(5Z,8Z,11Z,14Z)-OH(20)/22:5(7Z,10Z,13Z,16Z,19Z)); PA(20:4(5Z,8Z,11Z,14Z)-OH(20)/22:6(4Z,7Z,10Z,13Z,16Z,19Z)); PA(20:4(5Z,8Z,11Z,14Z)-OH(20)/24:0); PA(20:4(5Z,8Z,11Z,14Z)-OH(20)/24:1(15Z)); PA(20:4(5Z,8Z,11Z,14Z)-OH(20)/2:0); PA(20:4(5Z,8Z,11Z,14Z)-OH(20)/8:0); PA(20:4(5Z,8Z,11Z,14Z)-OH(20)/a-13:0); PA(20:4(5Z,8Z,11Z,14Z)-OH(20)/a-15:0); PA(20:4(5Z,8Z,11Z,14Z)-OH(20)/a-17:0); PA(20:4(5Z,8Z,11Z,14Z)-OH(20)/a-21:0); PA(20:4(5Z,8Z,11Z,14Z)-OH(20)/a-25:0); PA(20:4(5Z,8Z,11Z,14Z)-OH(20)/i-12:0); PA(20:4(5Z,8Z,11Z,14Z)-OH(20)/i-13:0); PA(20:4(5Z,8Z,11Z,14Z)-OH(20)/i-14:0); PA(20:4(5Z,8Z,11Z,14Z)-OH(20)/i-15:0); PA(20:4(5Z,8Z,11Z,14Z)-OH(20)/i-16:0); PA(20:4(5Z,8Z,11Z,14Z)-OH(20)/i-17:0); PA(20:4(5Z,8Z,11Z,14Z)-OH(20)/i-18:0); PA(20:4(5Z,8Z,11Z,14Z)-OH(20)/i-19:0); PA(20:4(5Z,8Z,11Z,14Z)-OH(20)/i-20:0); PA(20:4(5Z,8Z,11Z,14Z)-OH(20)/i-21:0); PA(20:4(5Z,8Z,11Z,14Z)-OH(20)/i-22:0); PA(20:4(5Z,8Z,11Z,14Z)-OH(20)/i-24:0); PA(20:4(5Z,8Z,11Z,14Z)-OH(20)/P-16:0); PA(20:4(5Z,8Z,11Z,14Z)/14:0); PA(20:4(5Z,8Z,11Z,14Z)/14:1(9Z)); PA(20:4(5Z,8Z,11Z,14Z)/15:0); PA(20:4(5Z,8Z,11Z,14Z)/16:0); PA(20:4(5Z,8Z,11Z,14Z)/16:1(9Z)); PA(20:4(5Z,8Z,11Z,14Z)/18:0); PA(20:4(5Z,8Z,11Z,14Z)/18:1(11Z)); PA(20:4(5Z,8Z,11Z,14Z)/18:1(12Z)-2OH(9,10)); PA(20:4(5Z,8Z,11Z,14Z)/18:1(12Z)-O(9S,10R)); PA(20:4(5Z,8Z,11Z,14Z)/18:1(9Z)); PA(20:4(5Z,8Z,11Z,14Z)/18:1(9Z)-O(12,13)); PA(20:4(5Z,8Z,11Z,14Z)/18:2(10E,12Z)+=O(9)); PA(20:4(5Z,8Z,11Z,14Z)/18:2(9Z,11E)+=O(13)); PA(20:4(5Z,8Z,11Z,14Z)/18:2(9Z,12Z)); PA(20:4(5Z,8Z,11Z,14Z)/18:3(10,12,15)-OH(9)); PA(20:4(5Z,8Z,11Z,14Z)/18:3(6Z,9Z,12Z)); PA(20:4(5Z,8Z,11Z,14Z)/18:3(9,11,15)-OH(13)); PA(20:4(5Z,8Z,11Z,14Z)/18:3(9Z,12Z,15Z)); PA(20:4(5Z,8Z,11Z,14Z)/18:4(6Z,9Z,12Z,15Z)); PA(20:4(5Z,8Z,11Z,14Z)/20:0); PA(20:4(5Z,8Z,11Z,14Z)/20:1(11Z)); PA(20:4(5Z,8Z,11Z,14Z)/20:2(11Z,14Z)); PA(20:4(5Z,8Z,11Z,14Z)/20:3(5Z,11Z,14Z)-O(8,9))